Steroid biosynthesis in an organism or community that the file does not name
Subsystem of cleanWorkspace (franciscozorrilla/Chalmers-iGEM2018), a genome-scale metabolic model of an organism or community that the file does not name. It holds 95 reactions and 25 genes.

reaction | equation | compartment | EC | gene rule | PMID
squalene synthase | 2 farnesyl diphosphate + H+ + NADPH → 2 diphosphate + NADP(+) + squalene | system | 2.5.1.21 | KQC43388.1 | -
C-3 sterol dehydrogenase | NADP(+) + zymosterol intermediate 1c → CO2 + H+ + NADPH + zymosterol intermediate 2 | system | 1.1.1.170 | KQC43879.1 | -
C-3 sterol keto reductase (zymosterol) | H+ + NADPH + zymosterol intermediate 2 → NADP(+) + zymosterol | system | 1.1.1.270 | KQC42223.1 | -
acyl-CoA:sterol acyltransferase (oleoyl-CoA:zymosterol), ER membrane | oleoyl-CoA + zymosterol ⇌ CoA + zymosteryl oleate | system | 2.3.1.26 | KQC41335.1 or KQC45231.1 | -
acyl-CoA:sterol acyltransferase (palmitoleoyl-CoA:zymosterol), ER membrane | zymosterol + palmitoleoyl-CoA(4-) ⇌ CoA + zymosteryl palmitoleate | system | 2.3.1.26 | KQC41335.1 or KQC45231.1 | -
S-adenosyl-methionine delta-24-sterol-c-methyltransferase | S-adenosyl-L-methionine + zymosterol → fecosterol + H+ + S-adenosyl-L-homocysteine | system | 2.1.1.41 | KQC41761.1 | -
acyl-CoA:sterol acyltransferase (oleoyl-CoA:fecosterol), ER membrane | fecosterol + oleoyl-CoA ⇌ CoA + fecosteryl oleate | system | 2.3.1.26 | KQC41335.1 or KQC45231.1 | -
acyl-CoA:sterol acyltransferase (palmitoleoyl-CoA:fecosterol), ER membrane | fecosterol + palmitoleoyl-CoA(4-) ⇌ CoA + fecosteryl palmitoleate | system | 2.3.1.26 | KQC41335.1 or KQC45231.1 | -
C-8 sterol isomerase | fecosterol → episterol | system | 5.-.-.- | KQC41952.1 | -
acyl-CoA:sterol acyltransferase (oleoyl-CoA:episterol), ER membrane | episterol + oleoyl-CoA ⇌ CoA + episteryl oleate | system | 2.3.1.26 | KQC41335.1 or KQC45231.1 | -
acyl-CoA:sterol acyltransferase (palmitoleoyl-CoA:episterol), ER membrane | episterol + palmitoleoyl-CoA(4-) ⇌ CoA + episteryl palmitoleate | system | 2.3.1.26 | KQC41335.1 or KQC45231.1 | -
C-5 sterol desaturase | episterol + H+ + NADPH + oxygen → ergosta-5,7,24(28)-trien-3beta-ol + 2 H2O + NADP(+) | system | 1.14.19.20 | KQC42180.1 | -
C-22 sterol desaturase (NADP) | ergosta-5,7,24(28)-trien-3beta-ol + H+ + NADPH + oxygen → ergosta-5,7,22,24(28)-tetraen-3beta-ol + 2 H2O + NADP(+) | system | 1.14.19.41 | KQC41780.1 | -
C-s24 sterol reductase | ergosta-5,7,22,24(28)-tetraen-3beta-ol + H+ + NADPH → ergosterol + NADP(+) | system | 1.3.1.71 | KQC43889.1 | -
acyl-CoA:sterol acyltransferase (oleoyl-CoA:ergosterol), ER membrane | ergosterol + oleoyl-CoA ⇌ CoA + ergosteryl oleate | system | 2.3.1.26 | KQC41335.1 or KQC45231.1 | -
ergosteryl ester hydrolase (18:1), lipid particle | H2O + ergosteryl oleate → ergosterol + H+ + oleate | system | 3.1.1.13 | KQC42118.1 or KQC42147.1 or KQC42754.1 | -
acyl-CoA:sterol acyltransferase (palmitoleoyl-CoA:ergosterol), ER membrane | ergosterol + palmitoleoyl-CoA(4-) ⇌ CoA + ergosteryl palmitoleate | system | 2.3.1.26 | KQC41335.1 or KQC45231.1 | -
ergosteryl ester hydrolase (16:1), lipid particle | H2O + ergosteryl palmitoleate → ergosterol + H+ + palmitoleate | system | 3.1.1.13 | KQC42118.1 or KQC42147.1 or KQC42754.1 | -
squalene epoxidase (NAD) | H+ + NADH + oxygen + squalene → (S)-2,3-epoxysqualene + H2O + NAD | system | 1.14.14.17 | KQC43721.1 | -
lanosterol synthase | (S)-2,3-epoxysqualene → lanosterol | system | 5.4.99.7 | KQC43501.1 | -
acyl-CoA:sterol acyltransferase (oleoyl-CoA:lanosterol), ER membrane | lanosterol + oleoyl-CoA ⇌ CoA + lanosteryl oleate | system | 2.3.1.26 | KQC41335.1 or KQC45231.1 | -
acyl-CoA:sterol acyltransferase (palmitoleoyl-CoA:lanosterol), ER membrane | lanosterol + palmitoleoyl-CoA(4-) ⇌ CoA + lanosteryl palmitoleate | system | 2.3.1.26 | KQC41335.1 or KQC45231.1 | -
cytochrome P450 lanosterol 14-alpha-demethylase (NADP) | 2 H+ + lanosterol + 3 NADPH + 3 oxygen → 4,4-dimethyl-5alpha-cholesta-8,14,24-trien-3beta-ol + formate + 4 H2O + 3 NADP(+) | system | 1.14.13.70, 1.6.2.4 | KQC43566.1 and KQC43530.1 | -
C-14 sterol reductase | 4,4-dimethyl-5alpha-cholesta-8,14,24-trien-3beta-ol + H+ + NADPH → 14-demethyllanosterol + NADP(+) | system | 1.3.1.70 | KQC41594.1 | -
C-4 sterol methyl oxidase (4,4-dimethylzymosterol) | 14-demethyllanosterol + 3 H+ + 3 NADPH + 3 oxygen → 4beta-methylzymosterol-4alpha-carboxylic acid + 4 H2O + 3 NADP(+) | system | 1.14.13.72 | KQC43825.1 | -
C-3 sterol dehydrogenase (4-methylzymosterol) | 4beta-methylzymosterol-4alpha-carboxylic acid + NAD → 3-dehydro-4-methylzymosterol + CO2 + H+ + NADH | system | 1.1.1.170 | KQC43879.1 | -
C-3 sterol keto reductase (4-methylzymosterol) | 3-dehydro-4-methylzymosterol + H+ + NADPH → 4alpha-methylzymosterol + NADP(+) | system | 1.1.1.270 | KQC42223.1 | -
C-4 methyl sterol oxidase | 4alpha-methylzymosterol + H+ + NADPH + oxygen → H2O + NADP(+) + zymosterol intermediate 1a | system | 1.14.13.72 | KQC43825.1 | -
C-4 methyl sterol oxidase | H+ + NADPH + oxygen + zymosterol intermediate 1a → 2 H2O + NADP(+) + zymosterol intermediate 1b | system | 1.14.13.72 | KQC43825.1 | -
C-4 methyl sterol oxidase | H+ + NADPH + oxygen + zymosterol intermediate 1b → H2O + NADP(+) + zymosterol intermediate 1c | system | 1.14.13.72 | KQC43825.1 | -
squalene epoxidase (NADP) | H+ + NADPH + oxygen + squalene → (S)-2,3-epoxysqualene + H2O + NADP(+) | system | 1.14.14.17 | KQC43721.1 | -
diacylglycerol acyltransferase (1-16:0, 2-16:1, 3-16:0), ER membrane | palmitoyl-CoA + diglyceride (1-16:0, 2-16:1) → CoA + triglyceride (1-16:0, 2-16:1, 3-16:0) | system | 2.3.1.20, 2.3.1.22, 2.3.1.26 | KQC40924.1 or KQC41335.1 or KQC45231.1 | -
TAG lipase (1-16:0, 2-16:1, 3-16:0), lipid particle | H2O + triglyceride (1-16:0, 2-16:1, 3-16:0) → H+ + palmitate + diglyceride (1-16:0, 2-16:1) | system | 3.1.1.-, 3.1.1.3 | KQC41069.1 or KQC42058.1 or KQC42546.1 or KQC45218.1 or KQC45605.1 | -
diacylglycerol acyltransferase (1-16:0, 2-16:1, 3-16:1), ER membrane | palmitoleoyl-CoA(4-) + diglyceride (1-16:0, 2-16:1) → CoA + triglyceride (1-16:0, 2-16:1, 3-16:1) | system | 2.3.1.20, 2.3.1.22, 2.3.1.26 | KQC40924.1 or KQC41335.1 or KQC45231.1 | -
TAG lipase (1-16:0, 2-16:1, 3-16:1), lipid particle | H2O + triglyceride (1-16:0, 2-16:1, 3-16:1) → H+ + palmitoleate + diglyceride (1-16:0, 2-16:1) | system | 3.1.1.-, 3.1.1.3 | KQC41069.1 or KQC42058.1 or KQC42546.1 or KQC45605.1 | -
diacylglycerol acyltransferase (1-16:0, 2-16:1, 3-18:0), ER membrane | stearoyl-CoA + diglyceride (1-16:0, 2-16:1) → CoA + triglyceride (1-16:0, 2-16:1, 3-18:0) | system | 2.3.1.20, 2.3.1.22, 2.3.1.26 | KQC40924.1 or KQC41335.1 or KQC45231.1 | -
TAG lipase (1-16:0, 2-16:1, 3-18:0), lipid particle | H2O + triglyceride (1-16:0, 2-16:1, 3-18:0) → H+ + stearate + diglyceride (1-16:0, 2-16:1) | system | 3.1.1.-, 3.1.1.3 | KQC41069.1 or KQC42058.1 or KQC42546.1 or KQC45605.1 | -
diacylglycerol acyltransferase (1-16:0, 2-16:1, 3-18:1), ER membrane | oleoyl-CoA + diglyceride (1-16:0, 2-16:1) → CoA + triglyceride (1-16:0, 2-16:1, 3-18:1) | system | 2.3.1.20, 2.3.1.22, 2.3.1.26 | KQC40924.1 or KQC41335.1 or KQC45231.1 | -
TAG lipase (1-16:0, 2-16:1, 3-18:1), lipid particle | H2O + triglyceride (1-16:0, 2-16:1, 3-18:1) → H+ + oleate + diglyceride (1-16:0, 2-16:1) | system | 3.1.1.-, 3.1.1.3 | KQC41069.1 or KQC42058.1 or KQC42546.1 or KQC45605.1 | -
diacylglycerol acyltransferase (1-16:0, 2-18:1, 3-16:0), ER membrane | palmitoyl-CoA + diglyceride (1-16:0, 2-18:1) → CoA + triglyceride (1-16:0, 2-18:1, 3-16:0) | system | 2.3.1.20, 2.3.1.22, 2.3.1.26 | KQC40924.1 or KQC41335.1 or KQC45231.1 | -
TAG lipase (1-16:0, 2-18:1, 3-16:0), lipid particle | H2O + triglyceride (1-16:0, 2-18:1, 3-16:0) → H+ + palmitate + diglyceride (1-16:0, 2-18:1) | system | 3.1.1.-, 3.1.1.3 | KQC41069.1 or KQC42058.1 or KQC42546.1 or KQC45605.1 | -
diacylglycerol acyltransferase (1-16:0, 2-18:1, 3-16:1), ER membrane | palmitoleoyl-CoA(4-) + diglyceride (1-16:0, 2-18:1) → CoA + triglyceride (1-16:0, 2-18:1, 3-16:1) | system | 2.3.1.20, 2.3.1.22, 2.3.1.26 | KQC40924.1 or KQC41335.1 or KQC45231.1 | -
TAG lipase (1-16:0, 2-18:1, 3-16:1), lipid particle | H2O + triglyceride (1-16:0, 2-18:1, 3-16:1) → H+ + palmitoleate + diglyceride (1-16:0, 2-18:1) | system | 3.1.1.-, 3.1.1.3 | KQC41069.1 or KQC42058.1 or KQC42546.1 or KQC45605.1 | -
diacylglycerol acyltransferase (1-16:0, 2-18:1, 3-18:0), ER membrane | stearoyl-CoA + diglyceride (1-16:0, 2-18:1) → CoA + triglyceride (1-16:0, 2-18:1, 3-18:0) | system | 2.3.1.20, 2.3.1.22, 2.3.1.26 | KQC40924.1 or KQC41335.1 or KQC45231.1 | -
TAG lipase (1-16:0, 2-18:1, 3-18:0), lipid particle | H2O + triglyceride (1-16:0, 2-18:1, 3-18:0) → H+ + stearate + diglyceride (1-16:0, 2-18:1) | system | 3.1.1.-, 3.1.1.3 | KQC41069.1 or KQC42058.1 or KQC42546.1 or KQC45605.1 | -
diacylglycerol acyltransferase (1-16:0, 2-18:1, 3-18:1), ER membrane | oleoyl-CoA + diglyceride (1-16:0, 2-18:1) → CoA + triglyceride (1-16:0, 2-18:1, 3-18:1) | system | 2.3.1.20, 2.3.1.22, 2.3.1.26 | KQC40924.1 or KQC41335.1 or KQC45231.1 | -
TAG lipase (1-16:0, 2-18:1, 3-18:1), lipid particle | H2O + triglyceride (1-16:0, 2-18:1, 3-18:1) → H+ + oleate + diglyceride (1-16:0, 2-18:1) | system | 3.1.1.-, 3.1.1.3 | KQC41069.1 or KQC42058.1 or KQC42546.1 or KQC45605.1 | -
diacylglycerol acyltransferase (1-16:1, 2-16:1, 3-16:0), ER membrane | palmitoyl-CoA + diglyceride (1-16:1, 2-16:1) → CoA + triglyceride (1-16:1, 2-16:1, 3-16:0) | system | 2.3.1.20, 2.3.1.22, 2.3.1.26 | KQC40924.1 or KQC41335.1 or KQC45231.1 | -
TAG lipase (1-16:1, 2-16:1, 3-16:0), lipid particle | H2O + triglyceride (1-16:1, 2-16:1, 3-16:0) → H+ + palmitate + diglyceride (1-16:1, 2-16:1) | system | 3.1.1.-, 3.1.1.3 | KQC41069.1 or KQC42058.1 or KQC42546.1 or KQC45605.1 | -
diacylglycerol acyltransferase (1-16:1, 2-16:1, 3-16:1), ER membrane | palmitoleoyl-CoA(4-) + diglyceride (1-16:1, 2-16:1) → CoA + triglyceride (1-16:1, 2-16:1, 3-16:1) | system | 2.3.1.20, 2.3.1.22, 2.3.1.26 | KQC40924.1 or KQC41335.1 or KQC45231.1 | -
TAG lipase (1-16:1, 2-16:1, 3-16:1), lipid particle | H2O + triglyceride (1-16:1, 2-16:1, 3-16:1) → H+ + palmitoleate + diglyceride (1-16:1, 2-16:1) | system | 3.1.1.-, 3.1.1.3 | KQC41069.1 or KQC42058.1 or KQC42546.1 or KQC45605.1 | -
diacylglycerol acyltransferase (1-16:1, 2-16:1, 3-18:0), ER membrane | stearoyl-CoA + diglyceride (1-16:1, 2-16:1) → CoA + triglyceride (1-16:1, 2-16:1, 3-18:0) | system | 2.3.1.20, 2.3.1.22, 2.3.1.26 | KQC40924.1 or KQC41335.1 or KQC45231.1 | -
TAG lipase (1-16:1, 2-16:1, 3-18:0), lipid particle | H2O + triglyceride (1-16:1, 2-16:1, 3-18:0) → H+ + stearate + diglyceride (1-16:1, 2-16:1) | system | 3.1.1.-, 3.1.1.3 | KQC41069.1 or KQC42058.1 or KQC42546.1 or KQC45605.1 | -
diacylglycerol acyltransferase (1-16:1, 2-16:1, 3-18:1), ER membrane | oleoyl-CoA + diglyceride (1-16:1, 2-16:1) → CoA + triglyceride (1-16:1, 2-16:1, 3-18:1) | system | 2.3.1.20, 2.3.1.22, 2.3.1.26 | KQC40924.1 or KQC41335.1 or KQC45231.1 | -
TAG lipase (1-16:1, 2-16:1, 3-18:1), lipid particle | H2O + triglyceride (1-16:1, 2-16:1, 3-18:1) → H+ + oleate + diglyceride (1-16:1, 2-16:1) | system | 3.1.1.-, 3.1.1.3 | KQC41069.1 or KQC42058.1 or KQC42546.1 or KQC45605.1 | -
diacylglycerol acyltransferase (1-16:1, 2-18:1, 3-16:0), ER membrane | palmitoyl-CoA + diglyceride (1-16:1, 2-18:1) → CoA + triglyceride (1-16:1, 2-18:1, 3-16:0) | system | 2.3.1.20, 2.3.1.22, 2.3.1.26 | KQC40924.1 or KQC41335.1 or KQC45231.1 | -
TAG lipase (1-16:1, 2-18:1, 3-16:0), lipid particle | H2O + triglyceride (1-16:1, 2-18:1, 3-16:0) → H+ + palmitate + diglyceride (1-16:1, 2-18:1) | system | 3.1.1.-, 3.1.1.3 | KQC41069.1 or KQC42058.1 or KQC42546.1 or KQC45605.1 | -
diacylglycerol acyltransferase (1-16:1, 2-18:1, 3-16:1), ER membrane | palmitoleoyl-CoA(4-) + diglyceride (1-16:1, 2-18:1) → CoA + triglyceride (1-16:1, 2-18:1, 3-16:1) | system | 2.3.1.20, 2.3.1.22, 2.3.1.26 | KQC40924.1 or KQC41335.1 or KQC45231.1 | -
TAG lipase (1-16:1, 2-18:1, 3-16:1), lipid particle | H2O + triglyceride (1-16:1, 2-18:1, 3-16:1) → H+ + palmitoleate + diglyceride (1-16:1, 2-18:1) | system | 3.1.1.-, 3.1.1.3 | KQC41069.1 or KQC42058.1 or KQC42546.1 or KQC45605.1 | -
diacylglycerol acyltransferase (1-16:1, 2-18:1, 3-18:0), ER membrane | stearoyl-CoA + diglyceride (1-16:1, 2-18:1) → CoA + triglyceride (1-16:1, 2-18:1, 3-18:0) | system | 2.3.1.20, 2.3.1.22, 2.3.1.26 | KQC40924.1 or KQC41335.1 or KQC45231.1 | -
TAG lipase (1-16:1, 2-18:1, 3-18:0), lipid particle | H2O + triglyceride (1-16:1, 2-18:1, 3-18:0) → H+ + stearate + diglyceride (1-16:1, 2-18:1) | system | 3.1.1.-, 3.1.1.3 | KQC41069.1 or KQC42058.1 or KQC42546.1 or KQC45605.1 | -
diacylglycerol acyltransferase (1-16:1, 2-18:1, 3-18:1), ER membrane | oleoyl-CoA + diglyceride (1-16:1, 2-18:1) → CoA + triglyceride (1-16:1, 2-18:1, 3-18:1) | system | 2.3.1.20, 2.3.1.22, 2.3.1.26 | KQC40924.1 or KQC41335.1 or KQC45231.1 | -
TAG lipase (1-16:1, 2-18:1, 3-18:1), lipid particle | H2O + triglyceride (1-16:1, 2-18:1, 3-18:1) → H+ + oleate + diglyceride (1-16:1, 2-18:1) | system | 3.1.1.-, 3.1.1.3 | KQC41069.1 or KQC42058.1 or KQC42546.1 or KQC45605.1 | -
diacylglycerol acyltransferase (1-18:0, 2-16:1, 3-16:0), ER membrane | palmitoyl-CoA + diglyceride (1-18:0, 2-16:1) → CoA + triglyceride (1-18:0, 2-16:1, 3-16:0) | system | 2.3.1.20, 2.3.1.22, 2.3.1.26 | KQC40924.1 or KQC41335.1 or KQC45231.1 | -
TAG lipase (1-18:0, 2-16:1, 3-16:0), lipid particle | H2O + triglyceride (1-18:0, 2-16:1, 3-16:0) → H+ + palmitate + diglyceride (1-18:0, 2-16:1) | system | 3.1.1.-, 3.1.1.3 | KQC41069.1 or KQC42058.1 or KQC42546.1 or KQC45605.1 | -
diacylglycerol acyltransferase (1-18:0, 2-16:1, 3-16:1), ER membrane | palmitoleoyl-CoA(4-) + diglyceride (1-18:0, 2-16:1) → CoA + triglyceride (1-18:0, 2-16:1, 3-16:1) | system | 2.3.1.20, 2.3.1.22, 2.3.1.26 | KQC40924.1 or KQC41335.1 or KQC45231.1 | -
TAG lipase (1-18:0, 2-16:1, 3-16:1), lipid particle | H2O + triglyceride (1-18:0, 2-16:1, 3-16:1) → H+ + palmitoleate + diglyceride (1-18:0, 2-16:1) | system | 3.1.1.-, 3.1.1.3 | KQC41069.1 or KQC42058.1 or KQC42546.1 or KQC45605.1 | -
diacylglycerol acyltransferase (1-18:0, 2-16:1, 3-18:0), ER membrane | stearoyl-CoA + diglyceride (1-18:0, 2-16:1) → CoA + triglyceride (1-18:0, 2-16:1, 3-18:0) | system | 2.3.1.20, 2.3.1.22, 2.3.1.26 | KQC40924.1 or KQC41335.1 or KQC45231.1 | -
TAG lipase (1-18:0, 2-16:1, 3-18:0), lipid particle | H2O + triglyceride (1-18:0, 2-16:1, 3-18:0) → H+ + stearate + diglyceride (1-18:0, 2-16:1) | system | 3.1.1.-, 3.1.1.3 | KQC41069.1 or KQC42058.1 or KQC42546.1 or KQC45605.1 | -
diacylglycerol acyltransferase (1-18:0, 2-16:1, 3-18:1), ER membrane | oleoyl-CoA + diglyceride (1-18:0, 2-16:1) → CoA + triglyceride (1-18:0, 2-16:1, 3-18:1) | system | 2.3.1.20, 2.3.1.22, 2.3.1.26 | KQC40924.1 or KQC41335.1 or KQC45231.1 | -
TAG lipase (1-18:0, 2-16:1, 3-18:1), lipid particle | H2O + triglyceride (1-18:0, 2-16:1, 3-18:1) → H+ + oleate + diglyceride (1-18:0, 2-16:1) | system | 3.1.1.-, 3.1.1.3 | KQC41069.1 or KQC42058.1 or KQC42546.1 or KQC45605.1 | -
diacylglycerol acyltransferase (1-18:0, 2-18:1, 3-16:0), ER membrane | palmitoyl-CoA + diglyceride (1-18:0, 2-18:1) → CoA + triglyceride (1-18:0, 2-18:1, 3-16:0) | system | 2.3.1.20, 2.3.1.22, 2.3.1.26 | KQC40924.1 or KQC41335.1 or KQC45231.1 | -
TAG lipase (1-18:0, 2-18:1, 3-16:0), lipid particle | H2O + triglyceride (1-18:0, 2-18:1, 3-16:0) → H+ + palmitate + diglyceride (1-18:0, 2-18:1) | system | 3.1.1.-, 3.1.1.3 | KQC41069.1 or KQC42058.1 or KQC42546.1 or KQC45605.1 | -
diacylglycerol acyltransferase (1-18:0, 2-18:1, 3-16:1), ER membrane | palmitoleoyl-CoA(4-) + diglyceride (1-18:0, 2-18:1) → CoA + triglyceride (1-18:0, 2-18:1, 3-16:1) | system | 2.3.1.20, 2.3.1.22, 2.3.1.26 | KQC40924.1 or KQC41335.1 or KQC45231.1 | -
TAG lipase (1-18:0, 2-18:1, 3-16:1), lipid particle | H2O + triglyceride (1-18:0, 2-18:1, 3-16:1) → H+ + palmitoleate + diglyceride (1-18:0, 2-18:1) | system | 3.1.1.-, 3.1.1.3 | KQC41069.1 or KQC42058.1 or KQC42546.1 or KQC45605.1 | -
diacylglycerol acyltransferase (1-18:0, 2-18:1, 3-18:0), ER membrane | stearoyl-CoA + diglyceride (1-18:0, 2-18:1) → CoA + triglyceride (1-18:0, 2-18:1, 3-18:0) | system | 2.3.1.20, 2.3.1.22, 2.3.1.26 | KQC40924.1 or KQC41335.1 or KQC45231.1 | -
TAG lipase (1-18:0, 2-18:1, 3-18:0), lipid particle | H2O + triglyceride (1-18:0, 2-18:1, 3-18:0) → H+ + stearate + diglyceride (1-18:0, 2-18:1) | system | 3.1.1.-, 3.1.1.3 | KQC41069.1 or KQC42058.1 or KQC42546.1 or KQC45605.1 | -
diacylglycerol acyltransferase (1-18:0, 2-18:1, 3-18:1), ER membrane | oleoyl-CoA + diglyceride (1-18:0, 2-18:1) → CoA + triglyceride (1-18:0, 2-18:1, 3-18:1) | system | 2.3.1.20, 2.3.1.22, 2.3.1.26 | KQC40924.1 or KQC41335.1 or KQC45231.1 | -
TAG lipase (1-18:0, 2-18:1, 3-18:1), lipid particle | H2O + triglyceride (1-18:0, 2-18:1, 3-18:1) → H+ + oleate + diglyceride (1-18:0, 2-18:1) | system | 3.1.1.-, 3.1.1.3 | KQC41069.1 or KQC42058.1 or KQC42546.1 or KQC45605.1 | -
diacylglycerol acyltransferase (1-18:1, 2-16:1, 3-16:0), ER membrane | palmitoyl-CoA + diglyceride (1-18:1, 2-16:1) → CoA + triglyceride (1-18:1, 2-16:1, 3-16:0) | system | 2.3.1.20, 2.3.1.22, 2.3.1.26 | KQC40924.1 or KQC41335.1 or KQC45231.1 | -
TAG lipase (1-18:1, 2-16:1, 3-16:0), lipid particle | H2O + triglyceride (1-18:1, 2-16:1, 3-16:0) → H+ + palmitate + diglyceride (1-18:1, 2-16:1) | system | 3.1.1.-, 3.1.1.3 | KQC41069.1 or KQC42058.1 or KQC42546.1 or KQC45605.1 | -
diacylglycerol acyltransferase (1-18:1, 2-16:1, 3-16:1), ER membrane | palmitoleoyl-CoA(4-) + diglyceride (1-18:1, 2-16:1) → CoA + triglyceride (1-18:1, 2-16:1, 3-16:1) | system | 2.3.1.20, 2.3.1.22, 2.3.1.26 | KQC40924.1 or KQC41335.1 or KQC45231.1 | -
TAG lipase (1-18:1, 2-16:1, 3-16:1), lipid particle | H2O + triglyceride (1-18:1, 2-16:1, 3-16:1) → H+ + palmitoleate + diglyceride (1-18:1, 2-16:1) | system | 3.1.1.-, 3.1.1.3 | KQC41069.1 or KQC42058.1 or KQC42546.1 or KQC45605.1 | -
diacylglycerol acyltransferase (1-18:1, 2-16:1, 3-18:0), ER membrane | stearoyl-CoA + diglyceride (1-18:1, 2-16:1) → CoA + triglyceride (1-18:1, 2-16:1, 3-18:0) | system | 2.3.1.20, 2.3.1.22, 2.3.1.26 | KQC40924.1 or KQC41335.1 or KQC45231.1 | -
TAG lipase (1-18:1, 2-16:1, 3-18:0), lipid particle | H2O + triglyceride (1-18:1, 2-16:1, 3-18:0) → H+ + stearate + diglyceride (1-18:1, 2-16:1) | system | 3.1.1.-, 3.1.1.3 | KQC41069.1 or KQC42058.1 or KQC42546.1 or KQC45605.1 | -
diacylglycerol acyltransferase (1-18:1, 2-16:1, 3-18:1), ER membrane | oleoyl-CoA + diglyceride (1-18:1, 2-16:1) → CoA + triglyceride (1-18:1, 2-16:1, 3-18:1) | system | 2.3.1.20, 2.3.1.22, 2.3.1.26 | KQC40924.1 or KQC41335.1 or KQC45231.1 | -
TAG lipase (1-18:1, 2-16:1, 3-18:1), lipid particle | H2O + triglyceride (1-18:1, 2-16:1, 3-18:1) → H+ + oleate + diglyceride (1-18:1, 2-16:1) | system | 3.1.1.-, 3.1.1.3 | KQC41069.1 or KQC42058.1 or KQC42546.1 or KQC45605.1 | -
diacylglycerol acyltransferase (1-18:1, 2-18:1, 3-16:0), ER membrane | palmitoyl-CoA + diglyceride (1-18:1, 2-18:1) → CoA + triglyceride (1-18:1, 2-18:1, 3-16:0) | system | 2.3.1.20, 2.3.1.22, 2.3.1.26 | KQC40924.1 or KQC41335.1 or KQC45231.1 | -
TAG lipase (1-18:1, 2-18:1, 3-16:0), lipid particle | H2O + triglyceride (1-18:1, 2-18:1, 3-16:0) → H+ + palmitate + diglyceride (1-18:1, 2-18:1) | system | 3.1.1.-, 3.1.1.3 | KQC41069.1 or KQC42058.1 or KQC42546.1 or KQC45605.1 | -
diacylglycerol acyltransferase (1-18:1, 2-18:1, 3-16:1), ER membrane | palmitoleoyl-CoA(4-) + diglyceride (1-18:1, 2-18:1) → CoA + triglyceride (1-18:1, 2-18:1, 3-16:1) | system | 2.3.1.20, 2.3.1.22, 2.3.1.26 | KQC40924.1 or KQC41335.1 or KQC45231.1 | -
TAG lipase (1-18:1, 2-18:1, 3-16:1), lipid particle | H2O + triglyceride (1-18:1, 2-18:1, 3-16:1) → H+ + palmitoleate + diglyceride (1-18:1, 2-18:1) | system | 3.1.1.-, 3.1.1.3 | KQC41069.1 or KQC42058.1 or KQC42546.1 or KQC45605.1 | -
diacylglycerol acyltransferase (1-18:1, 2-18:1, 3-18:0), ER membrane | stearoyl-CoA + diglyceride (1-18:1, 2-18:1) → CoA + triglyceride (1-18:1, 2-18:1, 3-18:0) | system | 2.3.1.20, 2.3.1.22, 2.3.1.26 | KQC40924.1 or KQC41335.1 or KQC45231.1 | -
TAG lipase (1-18:1, 2-18:1, 3-18:0), lipid particle | H2O + triglyceride (1-18:1, 2-18:1, 3-18:0) → H+ + stearate + diglyceride (1-18:1, 2-18:1) | system | 3.1.1.-, 3.1.1.3 | KQC41069.1 or KQC42058.1 or KQC42546.1 or KQC45605.1 | -
diacylglycerol acyltransferase (1-18:1, 2-18:1, 3-18:1), ER membrane | oleoyl-CoA + diglyceride (1-18:1, 2-18:1) → CoA + triglyceride (1-18:1, 2-18:1, 3-18:1) | system | 2.3.1.20, 2.3.1.22, 2.3.1.26 | KQC40924.1 or KQC41335.1 or KQC45231.1 | -
TAG lipase (1-18:1, 2-18:1, 3-18:1), lipid particle | H2O + triglyceride (1-18:1, 2-18:1, 3-18:1) → H+ + oleate + diglyceride (1-18:1, 2-18:1) | system | 3.1.1.-, 3.1.1.3 | KQC41069.1 or KQC42058.1 or KQC42546.1 or KQC45605.1 | -